Generic genome-scale metabolic model of Homo sapiens (QuantitativeBiology/ai-hackathon-humangem): Ubiquinone and other terpenoid-quinone biosynthesis
Organism: Homo sapiens
4 reactions and 1 gene.

1. MAR20106, EC 2.5.1.39
   4-hydroxybenzoate + all-trans-decaprenyl-diphosphate → 3-decaprenyl-4-hydroxybenzoate + PPi  (cytosol)
   Genes: UBIAD1
   Rhea 44564; MetaNetX MNXR100567

2. MAR20107, EC 2.5.1.39
   4-hydroxybenzoate + all-trans-decaprenyl-diphosphate → 3-decaprenyl-4-hydroxybenzoate + PPi  (endoplasmic reticulum)
   Genes: UBIAD1
   Rhea 44564; MetaNetX MNXR100567

3. MAR20108, EC 2.5.1.39
   4-hydroxybenzoate + all-trans-decaprenyl-diphosphate → 3-decaprenyl-4-hydroxybenzoate + PPi  (Golgi apparatus)
   Genes: UBIAD1
   Rhea 44564; MetaNetX MNXR100567

4. MAR20109, EC 2.5.1.39
   4-hydroxybenzoate + all-trans-decaprenyl-diphosphate → 3-decaprenyl-4-hydroxybenzoate + PPi  (nucleus)
   Genes: UBIAD1
   Rhea 44564; MetaNetX MNXR100567